One subsystem of M_xanthus_model_V5_3 (BondonMickael/M_xanthus-E_coli-Predation), a genome-scale metabolic model of an organism or community that the file does not name: 21 reactions and 40 genes.
The model file names no subsystems; reactions are grouped by the subsystem or pathway that their identifiers have in BiGG, VMH, KEGG or MetaCyc, so a group may be only a fragment of its pathway.

reaction | equation | compartment | EC | gene rule | PMID
2-(alpha-Hydroxyethyl)thiamine diphosphate:lipoamide | 2-Hydroxyethyl-ThPP + Lipoamide ⇌ S-Acetyldihydrolipoamide + TPP | cytosol | 1.2.4.1 | MXAN_2666 and MXAN_2667 | -
acetyl-CoA:enzyme N6-(dihydrolipoyl)lysine S-acetyltransferase | S-Acetyldihydrolipoamide + CoA → Acetyl-CoA + Dihydrolipoamide | cytosol | 2.3.1.12 | MXAN_1924 and MXAN_2668 | -
Acetate:CoA ligase (ADP-forming) | Acetyl-CoA + ADP + Phosphate → Acetate + ATP + CoA | cytosol | 6.2.1.13 | MXAN_4576 | -
Acetate:CoA ligase (AMP-forming) | Acetate + ATP + CoA → Acetyl-CoA + AMP + PPi | cytosol | 6.2.1.1 | MXAN_5856 and MXAN_0949 and MXAN_2570 | -
pyruvate:thiamin diphosphate acetaldehydetransferase (decarboxylating) [c] | 2-Hydroxyethyl-ThPP + CO2 ⇌ H+ + Pyruvate + TPP | cytosol | 2.2.1.6, 1.2.4.1, 4.1.1.1 | MXAN_2666 and MXAN_2667 | -
D-Glyceraldehyde-3-phosphate:NAD+ oxidoreductase(phosphorylating) | Glyceraldehyde3-phosphate + NAD + Phosphate ⇌ 1,3-Bisphospho-D-glycerate + H+ + NADH | cytosol | 1.2.1.12, 1.2.1.59 | MXAN_2815 | -
ATP:3-phospho-D-glycerate 1-phosphotransferase | 3-Phosphoglycerate + ATP ⇌ 1,3-Bisphospho-D-glycerate + ADP | cytosol | 2.7.2.3 | MXAN_2816 | -
3-Phospho-D-glyceroyl phosphate phosphohydrolase | 1,3-Bisphospho-D-glycerate + H2O → 3-Phosphoglycerate + H+ + Phosphate | cytosol | 3.6.1.7 | MXAN_5638 | -
2-Phospho-D-glycerate 2,3-phosphomutase | 2-Phospho-D-glycerate ⇌ 3-Phosphoglycerate | cytosol | 5.4.2.1, 5.4.2.11, 5.4.2.12 | MXAN_5529 or MXAN_5529 or MXAN_1236 | -
GTP:oxaloacetate carboxy-lyase (adding GTP;phosphoenolpyruvate-forming) [c] | GTP + Oxaloacetate → CO2 + GDP + Phosphoenolpyruvate | cytosol | 4.1.1.32 | MXAN_1264 | -
ATP:pyruvate 2-O-phosphotransferase [c] | ADP + H+ + Phosphoenolpyruvate → ATP + Pyruvate | cytosol | 2.7.1.40 | MXAN_3514 and MXAN_6299 | -
2-phospho-D-glycerate hydro-lyase (phosphoenolpyruvate-forming) [c] | 2-Phospho-D-glycerate ⇌ H2O + Phosphoenolpyruvate | cytosol | 4.2.1.11 | MXAN_4451 | -
D-glyceraldehyde-3-phosphate aldose-ketose-isomerase [c] | Glyceraldehyde3-phosphate ⇌ Glycerone-phosphate | cytosol | 5.3.1.1 | MXAN_2817 | -
glycogen synthase (ADPGlc) | ADPglucose + glycogen(n-1) → ADP + Glycogen + H+ | cytosol | 2.4.1.21 | MXAN_1296 | -
Ethanol:NAD+ oxidoreductase | Ethanol + NAD ⇌ Acetaldehyde + H+ + NADH | cytosol | 1.1.1.1, 1.1.1.71 | MXAN_0456 and MXAN_7323 and MXAN_5629 and MXAN_2314 and MXAN_6791 and MXAN_2282 and MXAN_4266 and MXAN_2881 | -
Acetaldehyde:NAD+ oxidoreductase | Acetaldehyde + H2O + NAD → Acetate + 2 H+ + NADH | cytosol | 1.2.1.3, 1.2.1.5 | MXAN_0625 and MXAN_6986 and MXAN_2841 and MXAN_7391 and MXAN_5040 and MXAN_0626 and MXAN_2844 | -
alpha-D-Glucose 1-phosphate 1,6-phosphomutase | Glucose-1-phosphate ⇌ D-glucose-6-phosphate | cytosol | 5.4.2.2, 5.4.2.5 | MXAN_6499 and MXAN_4888 | -
D-glucose-6-phosphate aldose-ketose-isomerase [c] | D-glucose-6-phosphate ⇌ D-fructose-6-phosphate | cytosol | 5.3.1.9 | MXAN_6908 | -
D-glucose 1-epimerase [c] | D-Glucose ⇌ beta-D-Glucose | cytosol | 5.1.3.3 | MXAN_5892 | -
ATP:alpha-D-glucose 6-phosphotransferase | alpha-D-Glucose + ATP ⇌ ADP + alpha-D-Glucose 6-phosphate + H+ | cytosol | 2.7.1.2, 2.7.1.1 | MXAN_6497 and MXAN_1039 | -
phosphoglucose mutase [c] | Glucose-1-phosphate ⇌ alpha-D-Glucose 6-phosphate | cytosol | 5.4.2.2 | MXAN_6499 and MXAN_4888 | -

Genes: MXAN_2666, MXAN_2667, MXAN_4576, MXAN_3514, MXAN_6299, MXAN_2815, MXAN_0625, MXAN_6986, MXAN_2841, MXAN_7391, MXAN_5040, MXAN_0626, MXAN_2844, MXAN_1264, MXAN_2817, MXAN_1296, MXAN_1924, MXAN_2668, MXAN_2816, MXAN_5529, MXAN_1236, MXAN_5638, MXAN_0456, MXAN_7323, MXAN_5629, MXAN_2314, MXAN_6791, MXAN_2282, MXAN_4266, MXAN_2881, MXAN_4451, MXAN_5856, MXAN_0949, MXAN_2570, MXAN_6499, MXAN_4888, MXAN_6908, MXAN_5892, MXAN_6497, MXAN_1039

Subsystem: Glycolysis / Gluconeogenesis